One subsystem of AGORA2 Lactobacillus iners LEAF 2052A d, a genome-scale metabolic model of Lactobacillus iners LEAF 2052A d, version 2.01: 13 reactions and 10 genes.
Reactions are grouped by the subsystem they have in other AGORA2 strains.

1. Maltodextrin glucosidase (dextrin), EC 3.2.1.20
   Dextrin + 5 H2O → 6 D-glucose  (cytoplasm)
   Genes: HMPREF9217_RS01455

2. Maltose phosphorylase, EC 2.4.1.8
   Maltose + phosphate ⇌ beta D-Glucose 1-phosphate + D-glucose  (cytoplasm)
   Genes: HMPREF9217_RS01465 and (HMPREF9217_RS01465 or WP_006729726.1)

3. alpha,alpha-Trehalose:orthophosphate beta-D-glucosyltransferase, EC 2.4.1.64
   phosphate + Trehalose ⇌ beta D-Glucose 1-phosphate + D-glucose  (cytoplasm)
   Genes: (WP_006729726.1 or HMPREF9217_RS01465) and HMPREF9217_RS01465

4. Sucrose:sucrose 1F-beta-D-fructosyltransferase
   2 Sucrose ⇌ 1F-beta-D-Fructosylsucrose + D-glucose  (cytoplasm)
   Genes: WP_006735334.1 or HMPREF9217_RS01300

5. 3 phospho D glyceroyl phosphate alpha D glucose 1 phosphate 6 phosphotransferase
   3-Phospho-D-glyceroyl phosphate + D-Glucose 1-phosphate ⇌ 3-Phospho-D-glycerate + Alpha-D-Glucose 1,6-bisphosphate  (cytoplasm)
   Genes: HMPREF9217_RS03860

6. Isomaltose 6-alpha-D-glucanohydrolase, EC 3.2.1.10
   H2O + Isomaltose, Brachiose → 2 D-glucose  (cytoplasm)
   Genes: HMPREF9217_RS01455

7. maltose-6-phosphate hydrolase, EC 3.2.1.122
   H2O + Maltose 6-phosphate → D-Glucose 6-phosphate + D-glucose  (cytoplasm)
   Genes: HMPREF9217_RS01765

8. Maltodextrin glucosidase (maltoheptaose), EC 3.2.1.1
   H2O + maltoheptaose → D-glucose + Maltohexaose  (cytoplasm)
   Genes: HMPREF9217_RS01455

9. Maltodextrin glucosidase (maltohexaose), EC 3.2.1.1
   H2O + Maltohexaose → D-glucose + maltopentaose  (cytoplasm)
   Genes: HMPREF9217_RS01455

10. Maltodextrin glucosidase (maltopentaose), EC 3.2.1.1
   H2O + maltopentaose → D-glucose + Maltotetraose  (cytoplasm)
   Genes: HMPREF9217_RS01455

11. Maltodextrin glucosidase (maltotetraose), EC 3.2.1.1
   H2O + Maltotetraose → D-glucose + maltotriose  (cytoplasm)
   Genes: HMPREF9217_RS01455

12. Maltodextrin Glucosidase (Maltotriose), EC 3.2.1.20
   H2O + maltotriose → D-glucose + Maltose  (cytoplasm)
   Genes: HMPREF9217_RS01455

13. Alpha-Glucosidase, EC 3.2.1.20
   H2O + Maltose → 2 D-glucose  (cytoplasm)
   Genes: HMPREF9217_RS01455 or WP_006731719.1 or WP_006735652.1 or HMPREF9217_RS02385

Subsystem: Starch and sucrose metabolism